One subsystem of Path2Models BMID000000142707, a genome-scale metabolic model of Clostridium thermocellum (strain DSM 1313 / LMG 6656 / LQ8): 9 reactions and 8 genes.
The model assigns no subsystems; reactions are grouped by the KEGG pathway of their KEGG reaction, so a group may be only a fragment of its pathway. Arrows are two-way because the pipeline did not curate directions.

- Thiamin triphosphate + ADP <=> ATP + Thiamine diphosphate in the intracellular. ATP:thiamine-diphosphate phosphotransferase (EC 2.7.4.15, 2.7.6.2), encoded by Clo1313_1660.
- H(+) + AMP + Thiamine diphosphate <=> ATP + Thiamine in the intracellular. ATP:thiamine diphosphotransferase (EC 2.7.6.2), encoded by Clo1313_1660.
- Thiamin triphosphate + H2O <=> H(+) + Thiamine diphosphate + phosphate in the intracellular. Thiamin-triphosphate phosphohydrolase (EC 3.6.1.28), encoded by Clo1313_1660.
- L-cysteine zwitterion + [Enzyme]-cysteine <=> L-alanine zwitterion + [Enzyme]-S-sulfanylcysteine in the intracellular. L-cysteine:[ThiI] sulfurtransferase (EC 2.8.1.7), encoded by Clo1313_1150 or Clo1313_1503.
- [Enzyme]-S-sulfanylcysteine + C15813 <=> C15814 in the intracellular. R07461, encoded by Clo1313_1151.
- 4-amino-5-hydroxymethyl-2-methylpyrimidine <=> 5-amino-1-(5-phosphonato-D-ribosyl)imidazol-3-ium in the intracellular. R03472, encoded by Clo1313_1627.
- H(+) + 2-Methyl-4-amino-5-hydroxymethylpyrimidine diphosphate + 4-methyl-5-(2-phosphonatooxyethyl)thiazole(2-) <=> diphosphate(3-) + thiamine(1+) monophosphate(2-) in the intracellular. 2-methyl-4-amino-5-hydroxymethylpyrimidine-diphosphate:4-methyl-5-(2-phosphoethyl)-thiazole 2-methyl-4-aminopyridine-5-methenyltransferase (EC 2.5.1.3), encoded by Clo1313_1628.
- diphosphate(3-) + C15813 <=> C15810 + ATP in the intracellular. ATP:[ThiS] adenylyltransferase (EC 2.7.7.73), encoded by Clo1313_1629.
- H(+) + pyruvate + D-glyceraldehyde 3-phosphate <=> CO(2) + 1-deoxy-D-xylulose 5-phosphate(2-) in the intracellular. 1-Deoxy-D-xylulose-5-phosphate pyruvate-lyase (carboxylating) (EC 2.2.1.7), encoded by Clo1313_1393.

Genes: Clo1313_1660, Clo1313_1151, Clo1313_1150, Clo1313_1503, Clo1313_1629, Clo1313_1627, Clo1313_1628, Clo1313_1393

Subsystem: Thiamine metabolism